Xylene degradation in Arcobacter butzleri ED-1
Subsystem of Path2Models BMID000000141437, a genome-scale metabolic model of Arcobacter butzleri ED-1. It holds 3 reactions and 2 genes.
The model assigns no subsystems; reactions are grouped by the KEGG pathway of their KEGG reaction, so a group may be only a fragment of its pathway. Arrows are two-way because the pipeline did not curate directions.

- pyruvate + acetaldehyde ⇌ 4-hydroxy-2-oxopentanoate in the intracellular. 4-hydroxy-2-oxopentanoate pyruvate-lyase (acetaldehyde-forming) (EC 4.1.3.39), encoded by ABED_1386.
- pyruvate + propanal ⇌ 4-hydroxy-2-oxohexanoate in the intracellular. R05298 (EC 4.1.3.-, 4.1.3.39), encoded by ABED_1386.
- 2-Hydroxy-5-methyl-cis,cis-muconate ⇌ 5-methyl-2-oxo-3-hexene-1,6-dioate in the intracellular. 2-Hydroxy-5-methyl-cis,cis-muconate 2-Oxo-5-methyl-cis-muconate isomerase (EC 5.3.2.-), encoded by ABED_0771.

Genes: ABED_1386, ABED_0771